One subsystem of Model Exported from COBRA Toolbox (emilpaulitz/PCM), a genome-scale metabolic model of an organism or community that the file does not name: 5 reactions and 6 genes.

1. L-glutamine amidohydrolase, EC 1.4.7.1, 2.6.1.85, 6.3.4.2, 6.3.5.5
   H2O, water + Glutamine → Ammonia + Glutamate  (chloroplast)
   Genes: ATAre_2_2G28020 or ATAre_2_2G40050 or ATAre_2_5G13040 or ATAre_2_5G51770

2. L-ornithine:2-oxo-acid aminotransferase, EC 2.6.1.13
   alpha-Ketoglutarate, 2-Oxoglutarate + L-Ornithine + H+, proton ⇌ Glutamate + L-glutamic  (chloroplast)
   Note: Evidence and GPR from Uniprot or BRENDA

3. (spontaneous)
   L-glutamic ⇌ H2O, water + H+, proton + (S)-1-pyrroline-5-carboxylate  (chloroplast)

4. L-arginine amidinohydrolase, EC 3.5.3.1
   H2O, water + L-Arginine ⇌ L-Ornithine + Urea  (chloroplast)
   Genes: At4g08870
   Note: Imported from aragem model, gpr from Uniprot

5. Carbamoyl-phosphate:L-ornithine carbamoyltransferase, EC 2.1.3.3
   L-Ornithine + Carbamoyl phosphate ⇌ Orthophosphate + L-Citrulline  (chloroplast)
   Genes: ATAre_2_1G67110

Genes: ATAre_2_2G28020, ATAre_2_2G40050, ATAre_2_5G13040, ATAre_2_5G51770, ATAre_2_1G67110, At4g08870

Subsystem: MetaCyc:L-citrulline biosynthesis